One subsystem of tissueModel_scramble (opencobra/cobratoolbox), a genome-scale metabolic model of Homo sapiens: 8 reactions and 9 genes.

- Crtsl c + NADP+ → Cortsn r + H+ + NADPH in the endoplasmic reticulum. 11-beta-hydroxysteroid dehydrogenase type 1 (EC 1.1.1.146), encoded by (HSD11B1) or (HSD11B1).
- Crtsl c + NAD+ → Cortsn r + H+ + NADH in the endoplasmic reticulum. 11-beta-hydroxysteroid dehydrogenase type 2 (EC 1.1.1.146), encoded by HSD11B2.
- Estradiol c + NADP+ → Estrone cytosol + H+ + NADPH in the cytosol. Testicular 17-beta-hydroxysteroid dehydrogenase (EC 1.1.1.51, 1.1.1.62), encoded by (HSD17B1) or (HSD17B8).
- Estrone cytosol + 3'-Phosphoadenylyl sulfate → Estrone 3-sulfate + H+ + Adenosine 3',5'-bisphosphate in the cytosol. Estrogen sulfotransferase (EC 2.8.2.4), encoded by (SULT1E1) or (SULT1A1) or (SULT1A1) or (SULT1A1) or (SULT1A1) or (SULT1A1).
- Estrone 3-sulfate + H2O → Estrone cytosol + H+ + Sulfate in the cytosol. Steryl-sulfatase (EC 3.1.6.2), encoded by STS.
- Estrone cytosol + H+ + NADPH → Estradiol c + NADP+ in the endoplasmic reticulum. Testicular 17-beta-hydroxysteroid dehydrogenase (EC 1.1.1.51, 1.1.1.62), encoded by HSD17B7.
- Andrstrn c + NAD+ → 5alpha-androstane-3,17-dione + H+ + NADH in the endoplasmic reticulum. 3 alpha-hydroxysteroid dehydrogenase (type 3) (EC 1.1.1.50), encoded by AKR1C4.
- Andrstrn c + NADP+ → 5alpha-androstane-3,17-dione + H+ + NADPH in the endoplasmic reticulum. 3 alpha-hydroxysteroid dehydrogenase (type 3) (EC 1.1.1.50), encoded by AKR1C4.

Genes: SULT1E1, SULT1A1, HSD11B1, HSD11B2, HSD17B1, HSD17B8, HSD17B7, AKR1C4, STS

Subsystem: Steroid Metabolism